Beta oxidation of branched-chain fatty acids (mitochondrial) in an organism or community that the file does not name
Subsystem of cleanWorkspace (franciscozorrilla/Chalmers-iGEM2018), a genome-scale metabolic model of an organism or community that the file does not name. It holds 13 reactions and 9 genes.

reaction | equation | compartment | EC | gene rule | PMID
HMR_3522: Medium-Chain Acyl Coenzyme A Dehydrogenase | 4(R),8-dimethyl-nonanoyl-CoA + FAD => 4(R),8-dimethyl-trans-2-nonenoyl-CoA + FADH2 | system | 1.3.8.7, 1.3.8.8 | ACADL or ACADM | -
HMR_3523 | 4(R),8-dimethyl-trans-2-nonenoyl-CoA + water => 3(S)-hydroxy-4(R),8-dimethyl-nonanoyl-CoA | system | 4.2.1.17 | HADHA or ECHS1 | -
HMR_3524 | 3(S)-hydroxy-4(R),8-dimethyl-nonanoyl-CoA + NAD+ => 3-oxo-4(R),8-dimethyl-nonanoyl-CoA + H+ + NADH | system | 1.1.1.35, 1.1.1.211 | HSD17B10 or HADHA or HADH | -
HMR_3525 | 3-oxo-4(R),8-dimethyl-nonanoyl-CoA + CoA => 2(R),6-dimethyl-heptanoyl-CoA + acetyl-CoA | system | 2.3.1.16, 1.1.1.211 | HADHA or HADHB or ACAA2 | -
HMR_3526 | 2(R),6-dimethyl-heptanoyl-CoA => 2(S),6-dimethyl-heptanoyl-CoA | system | 5.1.99.4 | AMACR | -
HMR_3527 | 2(S),6-dimethyl-heptanoyl-CoA + FAD => 2,6-dimethyl-trans-2-heptenoyl-CoA + FADH2 | system | 1.3.8.7, 1.3.8.8 | ACADL or ACADM | -
HMR_3528 | 2,6-dimethyl-trans-2-heptenoyl-CoA + water => 3(S)-hydroxy-2(S),6-dimethyl-heptanoyl-CoA | system | 4.2.1.17 | HADHA or ECHS1 | -
HMR_3529 | 3(S)-hydroxy-2(S),6-dimethyl-heptanoyl-CoA + NAD+ => 3-oxo-(2S)-methylisocapryloyl-CoA + H+ + NADH | system | 1.1.1.35, 1.1.1.211 | HSD17B10 or HADHA or HADH | -
HMR_3530 | 3-oxo-(2S)-methylisocapryloyl-CoA + CoA => 4-methyl-pentanoyl-CoA + propanoyl-CoA | system | 2.3.1.16, 1.1.1.211 | HADHA or HADHB or ACAA2 | -
HMR_3531 | 4-methyl-pentanoyl-CoA + FAD => 4-methyl-trans-2-pentenoyl-CoA + FADH2 | system | 1.3.8.7, 1.3.8.8 | ACADL or ACADM | -
HMR_3532 | 4-methyl-trans-2-pentenoyl-CoA + water => 3(S)-hydroxy-4-methyl-pentanoyl-CoA | system | 4.2.1.17 | HADHA or ECHS1 | -
HMR_3533 | 3(S)-hydroxy-4-methyl-pentanoyl-CoA + NAD+ => 3-oxo-4-methyl-pentanoyl-CoA + H+ + NADH | system | 1.1.1.35, 1.1.1.211 | HSD17B10 or HADHA or HADH | -
HMR_3534 | 3-oxo-4-methyl-pentanoyl-CoA + CoA => acetyl-CoA + isobutyryl-CoA | system | 2.3.1.16, 1.1.1.211 | HADHA or HADHB or ACAA2 | -